Lactobacillus spicheri strain LP38 (Tjmoutinho/Lactobacillus): genome-scale metabolic model of Levilactobacillus spicheri
File 216463.3.xml in the GitHub repository Tjmoutinho/Lactobacillus.

The model has 1012 reactions, 1068 metabolites and 509 genes. Metabolites by compartment: cytosol 961, extracellular 107.
The model file names no subsystems; reactions are grouped by the subsystem or pathway that their identifiers have in BiGG, VMH, KEGG or MetaCyc, so a group may be only a fragment of its pathway.

Subsystems (reactions, genes):
- Reactions with no subsystem: 276, 204
- Transport: 112, 93
- Exchange and demand reactions: 108, 0
- Purine metabolism: 54, 40
- Pyrimidine metabolism: 43, 32
- Glycolysis / Gluconeogenesis: 21, 28
- Porphyrin and chlorophyll metabolism: 17, 5
- Pentose phosphate pathway: 17, 20
- Galactose metabolism: 14, 12
- Fatty acid elongation: 13, 3
- Amino sugar and nucleotide sugar metabolism: 13, 12
- Nicotinate and nicotinamide metabolism: 12, 10
- Pentose and glucuronate interconversions: 11, 19
- Glycine, serine and threonine metabolism: 11, 16
- Alanine, aspartate and glutamate metabolism: 10, 10
- Arginine and proline metabolism: 10, 9
- Pantothenate and CoA biosynthesis: 9, 4
- Terpenoid backbone biosynthesis: 9, 9
- Glycerophospholipid metabolism: 9, 9
- One carbon pool by folate: 9, 6
- Starch and sucrose metabolism: 8, 8
- Primary bile acid biosynthesis: 8, 7
- Pyruvate metabolism: 8, 10
- Cysteine and methionine metabolism: 7, 6
- Peptidoglycan biosynthesis: 7, 4
- Thiamine metabolism: 7, 9
- Propanoate metabolism: 7, 11
- Ubiquinone and other terpenoid-quinone biosynthesis: 7, 2
- Anthocyanin biosynthesis: 6, 1
- Folate biosynthesis: 6, 2
- Glutathione metabolism: 5, 6
- Vitamin B6 metabolism: 5, 2
- Fructose and mannose metabolism: 5, 6
- Histidine metabolism: 5, 5
- Glyoxylate and dicarboxylate metabolism: 5, 3
- Benzoate degradation: 4, 3
- Glycerolipid metabolism: 4, 11
- Streptomycin biosynthesis: 4, 5
- Atrazine degradation: 4, 3
- Valine, leucine and isoleucine degradation: 4, 3
- Retinol metabolism: 4, 8
- Butanoate metabolism: 4, 3
- Methane metabolism: 3, 5
- Phenylalanine, tyrosine and tryptophan biosynthesis: 3, 3
- alpha-Linolenic acid metabolism: 3, 2
- Taurine and hypotaurine metabolism: 3, 5
- Fatty Acid Degradation: 3, 10
- Riboflavin metabolism: 3, 2
- superpathway of chorismate metabolism: 3, 1
- Lysine biosynthesis: 3, 0
- Drug metabolism - cytochrome P450: 3, 7
- Carbon fixation in photosynthetic organisms: 3, 4
- Fatty acid biosynthesis: 3, 1
- D-Glutamine and D-glutamate metabolism: 3, 3
- beta-Alanine metabolism: 2, 2
- Ascorbate and aldarate metabolism: 2, 2
- Inositol phosphate metabolism: 2, 1
- Phenylalanine metabolism: 2, 3
- Steroid biosynthesis: 2, 1
- Sphingolipid metabolism: 2, 3
- Arachidonic acid metabolism: 2, 1
- Ether lipid metabolism: 2, 1
- Lysine degradation: 2, 1
- Chloroalkane and chloroalkene degradation: 2, 7
- sophoraflavanone G biosynthesis: 2, 2
- Naphthalene degradation: 2, 7
- D-Alanine metabolism: 2, 2
- Carotenoid biosynthesis: 2, 2
- long-chain fatty acid activation: 2, 1
- Tyrosine metabolism: 2, 8
- S-adenosyl-L-methionine cycle I: 1, 1
- (aminomethyl)phosphonate degradation: 1, 1
- Phosphonate and phosphinate metabolism: 1, 1
- 2-deoxy-D-glucose 6-phosphate degradation: 1, 1
- pyruvate fermentation to opines: 1, 1
- L-proline biosynthesis II (from arginine): 1, 4
- poly(ribitol phosphate) wall teichoic acid biosynthesis I (B. subtilis): 1, 1
- fructan biosynthesis: 1, 1
- glycerol degradation I: 1, 3
- citrate lyase activation: 1, 1
- Clavulanic acid biosynthesis: 1, 2
- acetyl-CoA fermentation to butanoate II: 1, 1
- Synthesis and degradation of ketone bodies: 1, 1
- Lipoic acid metabolism: 1, 3
- succinoglycan biosynthesis: 1, 1
- Selenocompound metabolism: 1, 2
- Flavone and flavonol biosynthesis: 1, 1
- rubber biosynthesis: 1, 1
- Nitrogen metabolism: 1, 1
- heterolactic fermentation: 1, 2
- ATP biosynthesis: 1, 5
- Citrate cycle (TCA cycle): 1, 1
- Lipopolysaccharide biosynthesis: 1, 1
- superpathway of methylglyoxal degradation: 1, 2
- aerobic respiration I (cytochrome c): 1, 1
- dibenzothiophene desulfurization: 1, 2
- Geraniol degradation: 1, 2
- Toluene degradation: 1, 2
- Cyanoamino acid metabolism: 1, 1
- ophiobolin F biosynthesis: 1, 1
- Metabolism of xenobiotics by cytochrome P450: 1, 7
- Glycosphingolipid biosynthesis - ganglio series: 1, 1
- Drug metabolism - other enzymes: 1, 1
- C5-Branched dibasic acid metabolism: 1, 1
- sedoheptulose bisphosphate bypass: 1, 2
- pentose phosphate pathway (oxidative branch) I: 1, 1
- Xylene degradation: 1, 1
- superpathway of pentose and pentitol degradation: 1, 1
- Valine, leucine and isoleucine biosynthesis: 1, 0
- L-leucine degradation I: 1, 0
- L-isoleucine degradation I: 1, 0
- enterobacterial common antigen biosynthesis: 1, 0

Biomass reaction GramPositiveBiomass auto biomass: 41.2914 ATP + 0.00793966 NAD + 0.00793966 NADP + 0.00793966 CoA + 0.00793966 FAD + 0.00793966 Pyridoxal phosphate + 0.00793966 S-Adenosyl-L-methionine + 0.261005 L-Glutamate + 0.00793966 Heme + 0.00793966 Mn2+ + 0.409331 Glycine + 0.00793966 Zn2+ + 0.267561 L-Alanine + 0.0424026 GTP + 0.323695 L-Lysine + 0.148326 L-Aspartate + 0.00793966 GSH + 0.00793966 Sulfate + 0.193398 L-Arginine + 0.0261242 CTP + 0.261005 L-Glutamine + 0.216753 L-Serine + 0.00793966 TPP + 0.00793966 Cu2+ + 0.113498 L-Methionine + 0.0282247 UTP + 0.00793966 Ca2+ + 0.0544956 L-Tryptophan + 0.176189 L-Phenylalanine + 41.257 H+ + 0.11104 L-Tyrosine + 0.056954 L-Cysteine + 0.00793966 Tetrahydrofolate + 0.00793966 Cl- + 0.34746 L-Leucine + 0.0119714 dATP + 0.00793966 Putrescine + 0.0819482 L-Histidine + 0.161028 L-Proline + 0.148326 L-Asparagine + 0.00793966 Co2+ + 0.307716 L-Valine + 0.186842 L-Threonine + 0.00793966 Calomide + 0.00793966 10-Formyltetrahydrofolate + 0.00793966 K+ + 0.00793966 Riboflavin + 0.0149005 dGTP + 0.00793966 Mg + 0.00793966 Spermidine + 0.270429 L-Isoleucine + 0.00793966 5-Methyltetrahydrofolate + 0.0149005 dCTP + 0.0119714 TTP + 0.00793966 Siroheme + 0.00180606 Bactoprenyl diphosphate + 0.00793966 Fe2+ + 0.00793966 fe3 + 0.00180606 tcam + 0.00793966 ACP + 0.00793966 2-Demethylmenaquinone 8 + 0.00793966 Menaquinone 8 + 0.00858713 phosphatidylethanolamine dioctadecanoyl + 0.00858713 Phosphatidylglycerol dioctadecanoyl + 0.00793966 Ubiquinone-8 + 0.00180606 Peptidoglycan polymer (n subunits) + 0.00180606 glycerol teichoic acid (n=45), linked, unsubstituted + 0.00180606 glycerol teichoic acid (n=45), linked, D-ala substituted + 0.00180606 glycerol teichoic acid (n=45), linked, glucose substituted + 0.00858713 Diisoheptadecanoylphosphatidylethanolamine + 0.00858713 Dianteisoheptadecanoylphosphatidylethanolamine + 0.00858713 Diisoheptadecanoylphosphatidylglycerol + 0.00858713 Dianteisoheptadecanoylphosphatidylglycerol + 0.00180606 Stearoyllipoteichoic acid (n=24), linked, unsubstituted + 0.00180606 Isoheptadecanoyllipoteichoic acid (n=24), linked, unsubstituted + 0.00180606 Anteisoheptadecanoyllipoteichoic acid (n=24), linked, unsubstituted + 0.00180606 Stearoyllipoteichoic acid (n=24), linked, glucose substituted + 0.00180606 Isoheptadecanoyllipoteichoic acid (n=24), linked, glucose substituted + 0.00180606 Anteisoheptadecanoyllipoteichoic acid (n=24), linked, glucose substituted + 0.00180606 Stearoyllipoteichoic acid (n=24), linked, N-acetyl-D-glucosamine + 0.00180606 Isoheptadecanoyllipoteichoic acid (n=24), linked, N-acetyl-D-glucosamine + 0.00180606 Anteisoheptadecanoyllipoteichoic acid (n=24), linked, N-acetyl-D-glucosamine + 0.00180606 Stearoyllipoteichoic acid (n=24), linked, D-alanine substituted + 0.00180606 Isoheptadecanoyllipoteichoic acid (n=24), linked, D-alanine substituted + 0.00180606 Anteisoheptadecanoyllipoteichoic acid (n=24), linked, D-alanine substituted + 0.00858713 Stearoylcardiolipin (B. subtilis) + 0.00858713 Isoheptadecanoylcardiolipin (B. subtilis) + 0.00858713 Anteisoheptadecanoylcardiolipin (B. subtilis) + Protein biosynthesis + DNA replication + RNA transcription => 45.354 H2O + 41.257 ADP + 41.2491 Phosphate + 0.18489 PPi + 0.00793966 Dimethylbenzimidazole + 0.00793966 Cobinamide + Biomass + 0.00793966 apo-ACP + 0.00722423 Peptidoglycan polymer (n-1 subunits)